One subsystem of KBase model GCF_001941825.1, a genome-scale metabolic model of Massilia putida: 62 reactions and 50 genes.
The model file names no subsystems; reactions are grouped by the subsystem or pathway that their identifiers have in BiGG, VMH, KEGG or MetaCyc, so a group may be only a fragment of its pathway.

1. ATP:CMP phosphotransferase, EC 2.7.4.14, 2.7.4.25
   ATP + CMP + H+ ⇌ ADP + CDP  (cytosol)
   Genes: BVG12_RS27900

2. 2'-Deoxycytidine diphosphate:oxidized-thioredoxin 2'-oxidoreductase, EC 1.17.4.1
   CDP + trdrd → H2O + dCDP + trdox  (cytosol)
   Genes: (BVG12_RS16225 and BVG12_RS01775) or BVG12_RS16230

3. ATP:dCDP phosphotransferase, EC 2.7.4.6
   ATP + dCDP ⇌ ADP + dCTP  (cytosol)
   Genes: BVG12_RS11790

4. dCTP:cytidine 5'-phosphotransferase, EC 2.7.1.48
   dCTP + Cytidine ⇌ CMP + H+ + dCDP  (cytosol)
   Genes: BVG12_RS12620

5. ATP:dCMP phosphotransferase, EC 2.7.4.14, 2.7.4.25
   ATP + H+ + dCMP ⇌ ADP + dCDP  (cytosol)
   Genes: BVG12_RS27900

6. dCTP:uridine 5'-phosphotransferase, EC 2.7.1.48
   Uridine + dCTP ⇌ H+ + UMP + dCDP  (cytosol)
   Genes: BVG12_RS12620

7. dATP:uridine 5'-phosphotransferase, EC 2.7.1.48
   dATP + Uridine ⇌ H+ + UMP + dADP  (cytosol)
   Genes: BVG12_RS12620

8. dTTP:uridine 5'-phosphotransferase, EC 2.7.1.48
   Uridine + TTP ⇌ H+ + UMP + dTDP  (cytosol)
   Genes: BVG12_RS12620

9. Uridine 5'-monophosphate phosphohydrolase, EC 3.1.3.5
   H2O + UMP → Phosphate + Uridine  (cytosol)
   Genes: BVG12_RS25225 and BVG12_RS28325 and BVG12_RS28825

10. UTP:uridine 5'-phosphotransferase, EC 2.7.1.48
   UTP + Uridine ⇌ UDP + H+ + UMP  (cytosol)
   Genes: BVG12_RS12620

11. dGTP:uridine 5'-phosphotransferase, EC 2.7.1.48
   dGTP + Uridine ⇌ H+ + UMP + dGDP  (cytosol)
   Genes: BVG12_RS12620

12. GTP:uridine 5'-phosphotransferase, EC 2.7.1.48
   GTP + Uridine ⇌ GDP + H+ + UMP  (cytosol)
   Genes: BVG12_RS12620

13. ATP:uridine 5'-phosphotransferase, EC 2.7.1.48
   ATP + Uridine ⇌ ADP + H+ + UMP  (cytosol)
   Genes: BVG12_RS12620

14. dUTP:uridine 5'-phosphotransferase, EC 2.7.1.48
   Uridine + dUTP ⇌ H+ + UMP + dUDP  (cytosol)
   Genes: BVG12_RS12620

15. ITP:uridine 5'-phosphotransferase, EC 2.7.1.48
   ITP + Uridine ⇌ H+ + IDP + UMP  (cytosol)
   Genes: BVG12_RS12620

16. ITP:cytidine 5'-phosphotransferase, EC 2.7.1.48
   ITP + Cytidine ⇌ CMP + H+ + IDP  (cytosol)
   Genes: BVG12_RS27900

17. dUTP:cytidine 5'-phosphotransferase, EC 2.7.1.48
   dUTP + Cytidine ⇌ CMP + H+ + dUDP  (cytosol)
   Genes: BVG12_RS12620

18. ATP:dUDP phosphotransferase, EC 2.7.4.6
   ATP + dUDP ⇌ ADP + dUTP  (cytosol)
   Genes: BVG12_RS11790

19. dUTP nucleotidohydrolase, EC 3.6.1.19, 3.6.1.23
   H2O + dUTP → PPi + 2 H+ + dUMP  (cytosol)
   Genes: BVG12_RS14310

20. ATP:deoxyuridine 5'-phosphotransferase, EC 2.7.1.21
   ATP + Deoxyuridine ⇌ ADP + H+ + dUMP  (cytosol)
   Genes: BVG12_RS32680

21. 2'-Deoxyuridine 5'-monophosphate phosphohydrolase, EC 3.1.3.5
   H2O + dUMP → Phosphate + Deoxyuridine  (cytosol)
   Genes: (BVG12_RS25225 and BVG12_RS28325 and BVG12_RS28825) or BVG12_RS11835

22. 5,10-Methylenetetrahydrofolate:dUMP C-methyltransferase, EC 2.1.1.45
   5-10-Methylenetetrahydrofolate + dUMP → dTMP + Dihydrofolate  (cytosol)
   Genes: BVG12_RS02795

23. Thymidylate 5'-phosphohydrolase, EC 3.1.3.35, 3.1.3.5
   H2O + dTMP → Phosphate + Thymidine  (cytosol)
   Genes: BVG12_RS25225 and BVG12_RS28325 and BVG12_RS28825

24. thymidine:phosphate deoxy-alpha-D-ribosyltransferase, EC 2.4.2.2, 2.4.2.4
   Phosphate + Thymidine ⇌ Thymine + deoxyribose-1-phosphate  (cytosol)
   Genes: BVG12_RS25340

25. 5,6-Dihydrothymine:NADP+ oxidoreductase, EC 1.3.1.2
   NADP + Dihydrothymine ⇌ NADPH + H+ + Thymine  (cytosol)
   Genes: BVG12_RS25415

26. ATP:thymidine 5'-phosphotransferase, EC 2.7.1.21
   ATP + Thymidine ⇌ ADP + H+ + dTMP  (cytosol)
   Genes: BVG12_RS32680

27. ATP:dTMP phosphotransferase, EC 2.7.4.12, 2.7.4.13, 2.7.4.9
   ATP + H+ + dTMP ⇌ ADP + dTDP  (cytosol)
   Genes: BVG12_RS03620

28. dTTP:cytidine 5'-phosphotransferase, EC 2.7.1.48
   TTP + Cytidine ⇌ CMP + H+ + dTDP  (cytosol)
   Genes: BVG12_RS12620

29. ATP:dTDP phosphotransferase, EC 2.7.4.6
   ATP + dTDP ⇌ ADP + TTP  (cytosol)
   Genes: BVG12_RS11790

30. dGTP:cytidine 5'-phosphotransferase, EC 2.7.1.48
   dGTP + Cytidine ⇌ CMP + H+ + dGDP  (cytosol)
   Genes: BVG12_RS12620

31. Cytidine aminohydrolase, EC 3.5.4.5
   H2O + H+ + Cytidine ⇌ NH3 + Uridine  (cytosol)
   Genes: BVG12_RS25345

32. dATP:cytidine 5'-phosphotransferase, EC 2.7.1.48
   dATP + Cytidine ⇌ CMP + H+ + dADP  (cytosol)
   Genes: BVG12_RS12620

33. dCTP aminohydrolase, EC 3.5.4.13
   H2O + H+ + dCTP → NH3 + dUTP  (cytosol)
   Genes: BVG12_RS33110

34. NADPH:oxidized-thioredoxin oxidoreductase, EC 1.6.4.5, 1.8.1.9
   NADPH + H+ + trdox ⇌ NADP + trdrd  (cytosol)
   Genes: BVG12_RS08370 and BVG12_RS25700 and BVG12_RS20390 and BVG12_RS16335 and BVG12_RS29645 and BVG12_RS08635 and BVG12_RS12115

35. 2'-Deoxyuridine 5'-diphosphate:oxidized-thioredoxin 2'-oxidoreductase, EC 1.17.4.1
   UDP + trdrd → H2O + dUDP + trdox  (cytosol)
   Genes: (BVG12_RS16225 and BVG12_RS01775) or BVG12_RS16230

36. ATP:CDP phosphotransferase, EC 2.7.4.6
   ATP + CDP ⇌ ADP + CTP  (cytosol)
   Genes: BVG12_RS11790

37. UTP:ammonia ligase(ADP-forming), EC 6.3.4.2
   ATP + NH3 + UTP ⇌ ADP + Phosphate + CTP + 2 H+  (cytosol)
   Genes: BVG12_RS13070

38. CTP aminohydrolase, EC 3.5.4.13
   H2O + CTP + H+ → NH3 + UTP  (cytosol)
   Genes: BVG12_RS33110

39. UTP:L-glutamine amido-ligase (ADP-forming), EC 6.3.4.2
   H2O + ATP + L-Glutamine + UTP → ADP + Phosphate + L-Glutamate + CTP + 2 H+  (cytosol)
   Genes: BVG12_RS13070

40. UTP:cytidine 5'-phosphotransferase, EC 2.7.1.48
   UTP + Cytidine ⇌ UDP + CMP + H+  (cytosol)
   Genes: BVG12_RS12620

41. ATP:UDP phosphotransferase, EC 2.7.4.6
   ATP + UDP ⇌ ADP + UTP  (cytosol)
   Genes: BVG12_RS11790

42. 2'-Deoxycytidine 5'-monophosphate phosphohydrolase, EC 3.1.3.-, 3.1.3.5
   H2O + dCMP → Phosphate + Deoxycytidine  (cytosol)
   Genes: BVG12_RS25225 and BVG12_RS28325 and BVG12_RS28825

43. Deoxycytidine aminohydrolase, EC 3.5.4.14, 3.5.4.5
   H2O + H+ + Deoxycytidine → NH3 + Deoxyuridine  (cytosol)
   Genes: BVG12_RS25345

44. Cytosine aminohydrolase, EC 3.5.4.1
   H2O + H+ + Cytosine → NH3 + Uracil  (cytosol)
   Genes: BVG12_RS15030

45. uracil hydro-lyase (adding D-ribose 5-phosphate;pseudouridine-5'-phosphate-forming), EC 3.2.-.-, 4.2.1.70
   Uracil + ribose-5-phosphate → H2O + Pseudouridine 5'-phosphate  (cytosol)
   Genes: (BVG12_RS07840 and BVG12_RS11400 and BVG12_RS12675 and BVG12_RS25955) or (BVG12_RS14175 and BVG12_RS28420 and BVG12_RS32805 and BVG12_RS25930 and BVG12_RS14200)

46. UMP:diphosphate phospho-alpha-D-ribosyltransferase, EC 2.4.2.9
   Uracil + PRPP → PPi + H+ + UMP  (cytosol)
   Genes: BVG12_RS16035 and BVG12_RS02900

47. 5,6-Dihydrouracil:NADP+ oxidoreductase, EC 1.3.1.2
   NADP + Hydrouracil ⇌ NADPH + H+ + Uracil  (cytosol)
   Genes: BVG12_RS25415

48. Orotidine-5'-phosphate:diphosphate phospho-alpha-D-ribosyl-transferase, EC 2.4.2.10
   PRPP + Orotate → PPi + H+ + Orotidylic acid  (cytosol)
   Genes: BVG12_RS23750

49. orotidine-5'-phosphate carboxy-lyase (UMP-forming), EC 4.1.1.23
   H+ + Orotidylic acid → CO2 + UMP  (cytosol)
   Genes: BVG12_RS26985

50. (S)-Dihydroorotate amidohydrolase, EC 3.5.2.3
   H2O + S-Dihydroorotate ⇌ H+ + N-Carbamoyl-L-aspartate  (cytosol)
   Genes: BVG12_RS01590 and BVG12_RS18040 and BVG12_RS16025

51. 2',3'-Cyclic CMP 3'-nucleotidohydrolase, EC 3.1.4.16
   H2O + 2',3'-Cyclic CMP → H+ + 3'-CMP  (cytosol)
   Genes: BVG12_RS32995 and BVG12_RS15695

52. Cytidine-5'-monophosphate phosphohydrolase, EC 3.1.3.5, 3.1.3.91
   H2O + CMP → Phosphate + Cytidine  (cytosol)
   Genes: BVG12_RS25225 and BVG12_RS28325 and BVG12_RS28825

53. GTP:cytidine 5'-phosphotransferase, EC 2.7.1.-, 2.7.1.48
   GTP + Cytidine ⇌ GDP + CMP + H+  (cytosol)
   Genes: BVG12_RS12620

54. ATP:cytidine 5'-phosphotransferase, EC 2.7.1.-, 2.7.1.213, 2.7.1.48
   ATP + Cytidine ⇌ ADP + CMP + H+  (cytosol)
   Genes: BVG12_RS12620

55. 2',3'-Cyclic UMP 3'-nucleotidohydrolase, EC 3.1.4.16
   H2O + 2',3'-Cyclic UMP → H+ + 3'-UMP  (cytosol)
   Genes: BVG12_RS32995 and BVG12_RS15695

56. 5-Methylcytosine aminohydrolase, EC 3.5.4.1
   H2O + H+ + 5-Methylcytosine → NH3 + Thymine  (cytosol)
   Genes: BVG12_RS15030

57. hydrogen-carbonate:L-glutamine amido-ligase (ADP-forming, carbamate-phosphorylating), EC 6.3.5.5
   H2O + 2 ATP + L-Glutamine + H2CO3 → 2 ADP + Phosphate + L-Glutamate + 2 H+ + Carbamoylphosphate  (cytosol)
   Genes: BVG12_RS29990 and BVG12_RS29985

58. Carbamoyl-phosphate:L-aspartate carbamoyltransferase, EC 2.1.3.2
   L-Aspartate + Carbamoylphosphate → Phosphate + H+ + N-Carbamoyl-L-aspartate  (cytosol)
   Genes: BVG12_RS16030

59. 5,6-Dihydrouracil amidohydrolase, EC 3.5.2.2
   H2O + Hydrouracil → H+ + 3-Ureidopropanoate  (cytosol)
   Genes: BVG12_RS25425

60. N-Carbamoyl-beta-alanine amidohydrolase, EC 3.5.1.6
   H2O + 2 H+ + 3-Ureidopropanoate → CO2 + NH3 + beta-Alanine  (cytosol)
   Genes: BVG12_RS25430

61. 5,6-Dihydrothymine amidohydrolase, EC 3.5.2.2
   H2O + Dihydrothymine → H+ + 3-Ureidoisobutyrate  (cytosol)
   Genes: BVG12_RS25425

62. 3-Ureidoisobutyrate amidohydrolase, EC 3.5.1.6
   H2O + 2 H+ + 3-Ureidoisobutyrate → CO2 + NH3 + 3-Aminoisobutanoate  (cytosol)
   Genes: BVG12_RS25430

Subsystem: Pyrimidine metabolism